A KEGG organism pathway
Organism: Paenibacillus lautus (Prokaryotes > Bacteria > Bacilli > Paenibacillus) (part 1 of 3)
Derived from the reference map by orthology, which does not show that the pathway is active here.

Reaction sequence 1:
(1) Pyruvate <=> (S)-2-Acetolactate. (S)-2-Acetolactate + CO2 <=> 2 Pyruvate (R00226, EC 2.2.1.6). Catalysed by acetolactate synthase I/II/III large subunit: ilvB (D5F53_04270), ilvB (D5F53_05515), ilvB (D5F53_14255); acetolactate synthase I/III small subunit: D5F53_04275.
(2) (S)-2-Acetolactate <=> 3-Hydroxy-3-methyl-2-oxobutanoic acid (R05071, EC 1.1.1.86). Catalysed by ketol-acid reductoisomerase: ilvC (D5F53_04280).
(3) 3-Hydroxy-3-methyl-2-oxobutanoic acid <=> (R)-2,3-Dihydroxy-3-methylbutanoate. (R)-2,3-Dihydroxy-3-methylbutanoate + NADP+ <=> 3-Hydroxy-3-methyl-2-oxobutanoic acid + NADPH + H+ (R04440, EC 1.1.1.86). Catalysed by ketol-acid reductoisomerase: ilvC.
Alternative to steps 2-3: (S)-2-Acetolactate => (R)-2,3-Dihydroxy-3-methylbutanoate. (R)-2,3-Dihydroxy-3-methylbutanoate + NADP+ <=> (S)-2-Acetolactate + NADPH + H+ (R04439, EC 1.1.1.86). Catalysed by ketol-acid reductoisomerase: ilvC.
(4) (R)-2,3-Dihydroxy-3-methylbutanoate <=> 3-Methyl-2-oxobutanoic acid. (R)-2,3-Dihydroxy-3-methylbutanoate <=> 3-Methyl-2-oxobutanoic acid + H2O (R04441, EC 4.2.1.9). Catalysed by dihydroxy-acid dehydratase: ilvD (D5F53_15630), ilvD (D5F53_21585).
(5) 3-Methyl-2-oxobutanoic acid <=> L-Valine. L-Valine + 2-Oxoglutarate <=> 3-Methyl-2-oxobutanoic acid + L-Glutamate (R01214, EC 2.6.1.42). Catalysed by branched-chain amino acid aminotransferase: ilvE (D5F53_21945), D5F53_31250.
(6) New starting compound: 2-Oxobutanoate <=> (S)-2-Aceto-2-hydroxybutanoate. Pyruvate + 2-Oxobutanoate <=> (S)-2-Aceto-2-hydroxybutanoate + CO2 (R08648, EC 2.2.1.6). Catalysed by acetolactate synthase I/II/III large subunit: ilvB; acetolactate synthase I/III small subunit: D5F53_04275.
(7) (S)-2-Aceto-2-hydroxybutanoate <=> (R)-3-Hydroxy-3-methyl-2-oxopentanoate (R05069, EC 1.1.1.86). Catalysed by ketol-acid reductoisomerase: ilvC.
(8) (R)-3-Hydroxy-3-methyl-2-oxopentanoate <=> (R)-2,3-Dihydroxy-3-methylpentanoate. (R)-2,3-Dihydroxy-3-methylpentanoate + NADP+ <=> (R)-3-Hydroxy-3-methyl-2-oxopentanoate + NADPH + H+ (R05068, EC 1.1.1.86). Catalysed by ketol-acid reductoisomerase: ilvC.
(9) (R)-2,3-Dihydroxy-3-methylpentanoate <=> (S)-3-Methyl-2-oxopentanoic acid. (R)-2,3-Dihydroxy-3-methylpentanoate <=> (S)-3-Methyl-2-oxopentanoic acid + H2O (R05070, EC 4.2.1.9). Catalysed by dihydroxy-acid dehydratase: ilvD.
(10) (S)-3-Methyl-2-oxopentanoic acid <=> L-Isoleucine. L-Isoleucine + 2-Oxoglutarate <=> (S)-3-Methyl-2-oxopentanoic acid + L-Glutamate (R02199, EC 2.6.1.42). Catalysed by branched-chain amino acid aminotransferase: ilvE, D5F53_31250.

Reaction sequence 2:
(1) 5-Phospho-alpha-D-ribose 1-diphosphate <=> 1-(5-Phospho-D-ribosyl)-ATP. 1-(5-Phospho-D-ribosyl)-ATP + Diphosphate <=> ATP + 5-Phospho-alpha-D-ribose 1-diphosphate (R01071, EC 2.4.2.17). Catalysed by ATP phosphoribosyltransferase: D5F53_28830; ATP phosphoribosyltransferase regulatory subunit: D5F53_28835.
(2) 1-(5-Phospho-D-ribosyl)-ATP <=> Phosphoribosyl-AMP. 1-(5-Phospho-D-ribosyl)-ATP + H2O <=> Phosphoribosyl-AMP + Diphosphate (R04035, EC 3.6.1.31). Catalysed by phosphoribosyl-AMP cyclohydrolase / phosphoribosyl-ATP pyrophosphohydrolase: D5F53_28800.
(3) Phosphoribosyl-AMP <=> 5-(5-Phospho-D-ribosylaminoformimino)-1-(5-phosphoribosyl)-imidazole-4-carboxamide. Phosphoribosyl-AMP + H2O <=> 5-(5-Phospho-D-ribosylaminoformimino)-1-(5-phosphoribosyl)-imidazole-4-carboxamide (R04037, EC 3.5.4.19). Catalysed by phosphoribosyl-AMP cyclohydrolase / phosphoribosyl-ATP pyrophosphohydrolase: D5F53_28800.
(4) 5-(5-Phospho-D-ribosylaminoformimino)-1-(5-phosphoribosyl)-imidazole-4-carboxamide <=> N-(5'-Phospho-D-1'-ribulosylformimino)-5-amino-1-(5''-phospho-D-ribosyl)-4-imidazolecarboxamide (R04640, EC 5.3.1.16). Catalysed by phosphoribosylformimino-5-aminoimidazole carboxamide ribotide isomerase: hisA (D5F53_28810).
(5) N-(5'-Phospho-D-1'-ribulosylformimino)-5-amino-1-(5''-phospho-D-ribosyl)-4-imidazolecarboxamide <=> D-erythro-1-(Imidazol-4-yl)glycerol 3-phosphate. N-(5'-Phospho-D-1'-ribulosylformimino)-5-amino-1-(5''-phospho-D-ribosyl)-4-imidazolecarboxamide + L-Glutamine <=> D-erythro-1-(Imidazol-4-yl)glycerol 3-phosphate + 1-(5'-Phosphoribosyl)-5-amino-4-imidazolecarboxamide + L-Glutamate (R04558, EC 4.3.2.10). Catalysed by imidazole glycerol-phosphate synthase subunit HisF: hisF (D5F53_28805); imidazole glycerol-phosphate synthase subunit HisH: hisH (D5F53_28815).
(6) D-erythro-1-(Imidazol-4-yl)glycerol 3-phosphate <=> 3-(Imidazol-4-yl)-2-oxopropyl phosphate. D-erythro-1-(Imidazol-4-yl)glycerol 3-phosphate <=> 3-(Imidazol-4-yl)-2-oxopropyl phosphate + H2O (R03457, EC 4.2.1.19). Catalysed by imidazoleglycerol-phosphate dehydratase: hisB (D5F53_28820).
(7) 3-(Imidazol-4-yl)-2-oxopropyl phosphate <=> L-Histidinol phosphate. L-Histidinol phosphate + 2-Oxoglutarate <=> 3-(Imidazol-4-yl)-2-oxopropyl phosphate + L-Glutamate (R03243, EC 2.6.1.9). Catalysed by histidinol-phosphate aminotransferase: D5F53_16800, D5F53_18585.
(8) L-Histidinol phosphate <=> L-Histidinol. L-Histidinol phosphate + H2O <=> L-Histidinol + Orthophosphate (R03013, EC 3.1.3.15). Catalysed by histidinol-phosphatase (PHP family): D5F53_02910, hisJ (D5F53_28795).
(9) L-Histidinol <=> L-Histidinal. L-Histidinol + NAD+ <=> L-Histidinal + NADH + H+ (R03012, EC 1.1.1.23). Catalysed by histidinol dehydrogenase: hisD (D5F53_28825).
(10) L-Histidinal <=> L-Histidine. L-Histidinal + H2O + NAD+ <=> L-Histidine + NADH + H+ (R01163, EC 1.1.1.23). Catalysed by histidinol dehydrogenase: hisD.

Reaction sequence 3:
(1) D-Glyceraldehyde 3-phosphate + Pyruvate <=> 1-Deoxy-D-xylulose 5-phosphate. Pyruvate + D-Glyceraldehyde 3-phosphate <=> 1-Deoxy-D-xylulose 5-phosphate + CO2 (R05636, EC 2.2.1.7). Catalysed by 1-deoxy-D-xylulose-5-phosphate synthase: D5F53_19100.
(2) 1-Deoxy-D-xylulose 5-phosphate <=> 2-C-Methyl-D-erythritol 4-phosphate. 2-C-Methyl-D-erythritol 4-phosphate + NADP+ <=> 1-Deoxy-D-xylulose 5-phosphate + NADPH + H+ (R05688, EC 1.1.1.267). Catalysed by 1-deoxy-D-xylulose-5-phosphate reductoisomerase: D5F53_09495.
(3) 2-C-Methyl-D-erythritol 4-phosphate <=> 4-(Cytidine 5'-diphospho)-2-C-methyl-D-erythritol. 2-C-Methyl-D-erythritol 4-phosphate + CTP <=> 4-(Cytidine 5'-diphospho)-2-C-methyl-D-erythritol + Diphosphate (R05633, EC 2.7.7.60). Catalysed by 2-C-methyl-D-erythritol 4-phosphate cytidylyltransferase: ispD (D5F53_01015).
(4) 4-(Cytidine 5'-diphospho)-2-C-methyl-D-erythritol <=> 2-Phospho-4-(cytidine 5'-diphospho)-2-C-methyl-D-erythritol. 4-(Cytidine 5'-diphospho)-2-C-methyl-D-erythritol + ATP <=> 2-Phospho-4-(cytidine 5'-diphospho)-2-C-methyl-D-erythritol + ADP (R05634, EC 2.7.1.148). Catalysed by 4-diphosphocytidyl-2-C-methyl-D-erythritol kinase: D5F53_29785.
(5) 2-Phospho-4-(cytidine 5'-diphospho)-2-C-methyl-D-erythritol <=> 2-C-Methyl-D-erythritol 2,4-cyclodiphosphate. 2-Phospho-4-(cytidine 5'-diphospho)-2-C-methyl-D-erythritol <=> 2-C-Methyl-D-erythritol 2,4-cyclodiphosphate + CMP (R05637, EC 4.6.1.12). Catalysed by 2-C-methyl-D-erythritol 2,4-cyclodiphosphate synthase: D5F53_01020.
(6) 2-C-Methyl-D-erythritol 2,4-cyclodiphosphate <=> 1-Hydroxy-2-methyl-2-butenyl 4-diphosphate. 2-C-Methyl-D-erythritol 2,4-cyclodiphosphate + 2 Reduced ferredoxin <=> 1-Hydroxy-2-methyl-2-butenyl 4-diphosphate + H2O + 2 Oxidized ferredoxin (R08689, EC 1.17.7.1). Catalysed by (E)-4-hydroxy-3-methylbut-2-enyl-diphosphate synthase: D5F53_22180. Alternatively: 1-Hydroxy-2-methyl-2-butenyl 4-diphosphate + H2O + Oxidized flavodoxin <=> 2-C-Methyl-D-erythritol 2,4-cyclodiphosphate + Reduced flavodoxin (R10859, EC 1.17.7.3). Catalysed by (E)-4-hydroxy-3-methylbut-2-enyl-diphosphate synthase: D5F53_22180.
(7) 1-Hydroxy-2-methyl-2-butenyl 4-diphosphate <=> Isopentenyl diphosphate. 1-Hydroxy-2-methyl-2-butenyl 4-diphosphate + 2 Reduced ferredoxin + 2 H+ <=> Isopentenyl diphosphate + 2 Oxidized ferredoxin + H2O (R05884, EC 1.17.7.4). Catalysed by 4-hydroxy-3-methylbut-2-en-1-yl diphosphate reductase: D5F53_04535.
(8) Isopentenyl diphosphate <=> Dimethylallyl diphosphate (R01123, EC 5.3.3.2). Catalysed by isopentenyl-diphosphate Delta-isomerase: D5F53_32130.

Reaction sequence 4:
(1) L-Aspartate <=> 4-Phospho-L-aspartate. ATP + L-Aspartate <=> ADP + 4-Phospho-L-aspartate (R00480, EC 2.7.2.4). Catalysed by aspartate kinase: D5F53_09600, D5F53_19200.
(2) 4-Phospho-L-aspartate <=> L-Aspartate 4-semialdehyde. L-Aspartate 4-semialdehyde + Orthophosphate + NADP+ <=> 4-Phospho-L-aspartate + NADPH + H+ (R02291, EC 1.2.1.11). Catalysed by aspartate-semialdehyde dehydrogenase: asd (D5F53_16350).
(3) L-Aspartate 4-semialdehyde <=> (2S,4S)-4-Hydroxy-2,3,4,5-tetrahydrodipicolinate. L-Aspartate 4-semialdehyde + Pyruvate <=> (2S,4S)-4-Hydroxy-2,3,4,5-tetrahydrodipicolinate + H2O (R10147, EC 4.3.3.7). Catalysed by 4-hydroxy-tetrahydrodipicolinate synthase: dapA (D5F53_09605), dapA (D5F53_11680), D5F53_12335, D5F53_13435, D5F53_13545.
(4) (2S,4S)-4-Hydroxy-2,3,4,5-tetrahydrodipicolinate <=> 2,3,4,5-Tetrahydrodipicolinate. 2,3,4,5-Tetrahydrodipicolinate + NAD+ + H2O <=> (2S,4S)-4-Hydroxy-2,3,4,5-tetrahydrodipicolinate + NADH + H+ (R04198, EC 1.17.1.8). Catalysed by 4-hydroxy-tetrahydrodipicolinate reductase: D5F53_18500. Alternatively: 2,3,4,5-Tetrahydrodipicolinate + NADP+ + H2O <=> (2S,4S)-4-Hydroxy-2,3,4,5-tetrahydrodipicolinate + NADPH + H+ (R04199, EC 1.17.1.8). Catalysed by 4-hydroxy-tetrahydrodipicolinate reductase: D5F53_18500.
(5) 2,3,4,5-Tetrahydrodipicolinate <=> LL-2,6-Diaminoheptanedioate. LL-2,6-Diaminoheptanedioate + 2-Oxoglutarate <=> 2,3,4,5-Tetrahydrodipicolinate + L-Glutamate + H2O (R07613, EC 2.6.1.83). Catalysed by LL-diaminopimelate aminotransferase: D5F53_20445.
(6) LL-2,6-Diaminoheptanedioate <=> meso-2,6-Diaminoheptanedioate (R02735, EC 5.1.1.7). Catalysed by diaminopimelate epimerase: D5F53_19955.
(7) meso-2,6-Diaminoheptanedioate <=> L-Lysine. meso-2,6-Diaminoheptanedioate <=> L-Lysine + CO2 (R00451, EC 4.1.1.20). Catalysed by diaminopimelate decarboxylase: lysA (D5F53_18910).

Reaction sequence 5 (genes listed for only part of it):
(1) GTP <=> 2,5-Diamino-6-(5-phospho-D-ribosylamino)pyrimidin-4(3H)-one. GTP + 4 H2O <=> Formate + 2,5-Diamino-6-(5-phospho-D-ribosylamino)pyrimidin-4(3H)-one + 2 Orthophosphate (R00425, EC 3.5.4.25). Catalysed by 3,4-dihydroxy 2-butanone 4-phosphate synthase / GTP cyclohydrolase II: D5F53_18885.
(2) 2,5-Diamino-6-(5-phospho-D-ribosylamino)pyrimidin-4(3H)-one <=> 5-Amino-6-(5'-phosphoribosylamino)uracil. 2,5-Diamino-6-(5-phospho-D-ribosylamino)pyrimidin-4(3H)-one + H2O <=> 5-Amino-6-(5'-phosphoribosylamino)uracil + Ammonia (R03459, EC 3.5.4.26). Catalysed by diaminohydroxyphosphoribosylaminopyrimidine deaminase / 5-amino-6-(5-phosphoribosylamino)uracil reductase: ribD (D5F53_18895).
(3) 5-Amino-6-(5'-phosphoribosylamino)uracil <=> 5-Amino-6-(5'-phospho-D-ribitylamino)uracil. 5-Amino-6-(5'-phospho-D-ribitylamino)uracil + NADP+ <=> 5-Amino-6-(5'-phosphoribosylamino)uracil + NADPH + H+ (R03458, EC 1.1.1.193). Catalysed by diaminohydroxyphosphoribosylaminopyrimidine deaminase / 5-amino-6-(5-phosphoribosylamino)uracil reductase: ribD.
(4) 5-Amino-6-(5'-phospho-D-ribitylamino)uracil <=> 5-Amino-6-(1-D-ribitylamino)uracil. Reaction R07280. No gene is listed for this step.
(5) New starting compound: D-Ribulose 5-phosphate <=> L-3,4-Dihydroxybutan-2-one 4-phosphate. D-Ribulose 5-phosphate <=> L-3,4-Dihydroxybutan-2-one 4-phosphate + Formate (R07281, EC 4.1.99.12). Catalysed by 3,4-dihydroxy 2-butanone 4-phosphate synthase / GTP cyclohydrolase II: D5F53_18885.
(6) 5-Amino-6-(1-D-ribitylamino)uracil + L-3,4-Dihydroxybutan-2-one 4-phosphate <=> 6,7-Dimethyl-8-(D-ribityl)lumazine. 5-Amino-6-(1-D-ribitylamino)uracil + L-3,4-Dihydroxybutan-2-one 4-phosphate <=> 6,7-Dimethyl-8-(D-ribityl)lumazine + 2 H2O + Orthophosphate (R04457, EC 2.5.1.78). Catalysed by 6,7-dimethyl-8-ribityllumazine synthase: D5F53_18880.
(7) 6,7-Dimethyl-8-(D-ribityl)lumazine <=> Riboflavin. 2 6,7-Dimethyl-8-(D-ribityl)lumazine <=> Riboflavin + 5-Amino-6-(1-D-ribitylamino)uracil (R00066, EC 2.5.1.9). Catalysed by riboflavin synthase: ribE (D5F53_18890).
(8) Riboflavin <=> FMN. ATP + Riboflavin <=> ADP + FMN (R00549, EC 2.7.1.26). Catalysed by riboflavin kinase / FMN adenylyltransferase: D5F53_09555.
(9) FMN <=> FAD. ATP + FMN <=> Diphosphate + FAD (R00161, EC 2.7.7.2). Catalysed by riboflavin kinase / FMN adenylyltransferase: D5F53_09555.

Reaction sequence 6:
(1) Phosphoenolpyruvate + D-Erythrose 4-phosphate <=> 2-Dehydro-3-deoxy-D-arabino-heptonate 7-phosphate. Phosphoenolpyruvate + D-Erythrose 4-phosphate + H2O <=> 2-Dehydro-3-deoxy-D-arabino-heptonate 7-phosphate + Orthophosphate (R01826, EC 2.5.1.54). Catalysed by 3-deoxy-7-phosphoheptulonate synthase: aroF (D5F53_04565); 3-deoxy-7-phosphoheptulonate synthase / chorismate mutase: aroF (D5F53_06350).
(2) 2-Dehydro-3-deoxy-D-arabino-heptonate 7-phosphate <=> 3-Dehydroquinate. 2-Dehydro-3-deoxy-D-arabino-heptonate 7-phosphate <=> 3-Dehydroquinate + Orthophosphate (R03083, EC 4.2.3.4). Catalysed by 3-dehydroquinate synthase: D5F53_18625.
(3) 3-Dehydroquinate <=> 3-Dehydroshikimate. 3-Dehydroquinate <=> 3-Dehydroshikimate + H2O (R03084, EC 4.2.1.10). Catalysed by 3-dehydroquinate dehydratase II: aroQ (D5F53_19215).
(4) 3-Dehydroshikimate <=> Shikimate. Shikimate + NADP+ <=> 3-Dehydroshikimate + NADPH + H+ (R02413, EC 1.1.1.25). Catalysed by shikimate dehydrogenase: D5F53_21100.
(5) Shikimate <=> Shikimate 3-phosphate. ATP + Shikimate <=> ADP + Shikimate 3-phosphate (R02412, EC 2.7.1.71). Catalysed by shikimate kinase: D5F53_20135.
(6) Shikimate 3-phosphate <=> 5-O-(1-Carboxyvinyl)-3-phosphoshikimate. Phosphoenolpyruvate + Shikimate 3-phosphate <=> Orthophosphate + 5-O-(1-Carboxyvinyl)-3-phosphoshikimate (R03460, EC 2.5.1.19). Catalysed by 3-phosphoshikimate 1-carboxyvinyltransferase: aroA (D5F53_20125).
(7) 5-O-(1-Carboxyvinyl)-3-phosphoshikimate <=> Chorismate. 5-O-(1-Carboxyvinyl)-3-phosphoshikimate <=> Chorismate + Orthophosphate (R01714, EC 4.2.3.5). Catalysed by chorismate synthase: D5F53_18630, D5F53_28510.

Reaction sequence 7:
(1) L-Aspartate <=> 4-Phospho-L-aspartate. Reaction R00480 (D5F53_09600, D5F53_19200), as in step 1 of reaction sequence 4.
(2) 4-Phospho-L-aspartate <=> L-Aspartate 4-semialdehyde. Reaction R02291 (asd), as in step 2 of reaction sequence 4.
(3) L-Aspartate 4-semialdehyde <=> L-Homoserine. L-Homoserine + NAD+ <=> L-Aspartate 4-semialdehyde + NADH + H+ (R01773, EC 1.1.1.3). Catalysed by homoserine dehydrogenase: D5F53_21965. Alternatively: L-Homoserine + NADP+ <=> L-Aspartate 4-semialdehyde + NADPH + H+ (R01775, EC 1.1.1.3). Catalysed by homoserine dehydrogenase: D5F53_21965.
(4) L-Homoserine <=> O-Phospho-L-homoserine. ATP + L-Homoserine <=> ADP + O-Phospho-L-homoserine (R01771, EC 2.7.1.39). Catalysed by homoserine kinase: D5F53_21955.
(5) O-Phospho-L-homoserine <=> L-Threonine. O-Phospho-L-homoserine + H2O <=> L-Threonine + Orthophosphate (R01466, EC 4.2.3.1). Catalysed by threonine synthase: D5F53_21960.

Reaction sequence 8:
(1) L-Valine <=> 3-Methyl-2-oxobutanoic acid. Reaction R01214 (ilvE, D5F53_31250), as in step 5 of reaction sequence 1.
(2) 3-Methyl-2-oxobutanoic acid <=> 2-Dehydropantoate. 5,10-Methylenetetrahydrofolate + 3-Methyl-2-oxobutanoic acid + H2O <=> Tetrahydrofolate + 2-Dehydropantoate (R01226, EC 2.1.2.11). Catalysed by 3-methyl-2-oxobutanoate hydroxymethyltransferase: panB (D5F53_18470).
(3) 2-Dehydropantoate <=> (R)-Pantoate. (R)-Pantoate + NADP+ <=> 2-Dehydropantoate + NADPH + H+ (R02472, EC 1.1.1.169). Catalysed by 2-dehydropantoate 2-reductase: D5F53_20655.
(4) New starting compound: L-Aspartate <=> beta-Alanine. L-Aspartate <=> beta-Alanine + CO2 (R00489, EC 4.1.1.11). Catalysed by aspartate 1-decarboxylase: D5F53_18460.
(5) (R)-Pantoate + beta-Alanine <=> Pantothenate. ATP + (R)-Pantoate + beta-Alanine <=> AMP + Diphosphate + Pantothenate (R02473, EC 6.3.2.1). Catalysed by pantoate--beta-alanine ligase: D5F53_18465.

Reaction sequence 9:
(1) 3-Methyl-2-oxobutanoic acid + Acetyl-CoA <=> alpha-Isopropylmalate. alpha-Isopropylmalate + CoA <=> Acetyl-CoA + 3-Methyl-2-oxobutanoic acid + H2O (R01213, EC 2.3.3.13). Catalysed by 2-isopropylmalate synthase: D5F53_03450, D5F53_04285, D5F53_06355, D5F53_07235.
(2) alpha-Isopropylmalate <=> (2R,3S)-3-Isopropylmalate. alpha-Isopropylmalate <=> 2-Isopropylmaleate + H2O (R03968, EC 4.2.1.33). Catalysed by 3-isopropylmalate/(R)-2-methylmalate dehydratase large subunit: leuC (D5F53_18290); 3-isopropylmalate/(R)-2-methylmalate dehydratase small subunit: leuD (D5F53_18285). Then: (2R,3S)-3-Isopropylmalate <=> 2-Isopropylmaleate + H2O (R04001, EC 4.2.1.33). Catalysed by 3-isopropylmalate/(R)-2-methylmalate dehydratase large subunit: leuC; 3-isopropylmalate/(R)-2-methylmalate dehydratase small subunit: leuD.
(3) (2R,3S)-3-Isopropylmalate => 4-Methyl-2-oxopentanoate. (2R,3S)-3-Isopropylmalate + NAD+ <=> (2S)-2-Isopropyl-3-oxosuccinate + NADH + H+ (R04426, EC 1.1.1.85). Catalysed by 3-isopropylmalate dehydrogenase: leuB (D5F53_04300). Then: 4-Methyl-2-oxopentanoate + CO2 <=> (2S)-2-Isopropyl-3-oxosuccinate (R01652). Non-enzymatic.

Reaction sequence 10:
(1) D-Glucose 1-phosphate <=> dTDP-glucose. dTTP + D-Glucose 1-phosphate <=> Diphosphate + dTDP-glucose (R02328, EC 2.7.7.24). Catalysed by glucose-1-phosphate thymidylyltransferase: D5F53_00820, D5F53_22460.
(2) dTDP-glucose <=> dTDP-4-oxo-6-deoxy-D-glucose. dTDP-glucose <=> dTDP-4-oxo-6-deoxy-D-glucose + H2O (R06513, EC 4.2.1.46). Catalysed by dTDP-glucose 4,6-dehydratase: rfbB (D5F53_00830).
(3) dTDP-4-oxo-6-deoxy-D-glucose <=> dTDP-4-dehydro-beta-L-rhamnose (R06514, EC 5.1.3.13). Catalysed by dTDP-4-dehydrorhamnose 3,5-epimerase: rfbC (D5F53_00825).
(4) dTDP-4-dehydro-beta-L-rhamnose <=> dTDP-L-rhamnose. dTDP-L-rhamnose + NADP+ <=> dTDP-4-dehydro-beta-L-rhamnose + NADPH + H+ (R02777, EC 1.1.1.133). Catalysed by dTDP-4-dehydrorhamnose reductase: rfbD (D5F53_00835), D5F53_22405.

Reaction sequence 11:
(1) Dimethylallyl diphosphate + Isopentenyl diphosphate <=> Geranyl diphosphate. Dimethylallyl diphosphate + Isopentenyl diphosphate <=> Diphosphate + Geranyl diphosphate (R01658, EC 2.5.1.1). Catalysed by geranylgeranyl diphosphate synthase, type II: D5F53_19105.
(2) Geranyl diphosphate + Isopentenyl diphosphate <=> trans,trans-Farnesyl diphosphate. Geranyl diphosphate + Isopentenyl diphosphate <=> Diphosphate + trans,trans-Farnesyl diphosphate (R02003, EC 2.5.1.10). Catalysed by geranylgeranyl diphosphate synthase, type II: D5F53_19105.
(3) trans,trans-Farnesyl diphosphate + Isopentenyl diphosphate <=> Geranylgeranyl diphosphate. trans,trans-Farnesyl diphosphate + Isopentenyl diphosphate <=> Diphosphate + Geranylgeranyl diphosphate (R02061, EC 2.5.1.29). Catalysed by geranylgeranyl diphosphate synthase, type II: D5F53_19105.

Reaction sequence 12:
(1) L-Serine <=> O-Acetyl-L-serine. L-Serine + Acetyl-CoA <=> O-Acetyl-L-serine + CoA (R00586, EC 2.3.1.30). Catalysed by serine O-acetyltransferase: cysE (D5F53_01030).
(2) O-Acetyl-L-serine + Hydrogen sulfide <=> L-Cysteine. O-Acetyl-L-serine + Hydrogen sulfide <=> L-Cysteine + Acetate (R00897, EC 2.5.1.47). Catalysed by cysteine synthase: cysK (D5F53_29630), cysK (D5F53_31590).

Reaction sequence 13 (genes listed for only part of it):
(1) L-Glutamate <=> L-Glutamyl-tRNA(Glu). tRNA(Glu) + L-Glutamate + ATP <=> L-Glutamyl-tRNA(Glu) + Diphosphate + AMP (R05578, EC 6.1.1.17). Catalysed by glutamyl-tRNA synthetase: D5F53_10060.
(2) L-Glutamyl-tRNA(Glu) <=> (S)-4-Amino-5-oxopentanoate. L-Glutamyl-tRNA(Glu) + NADPH + H+ <=> (S)-4-Amino-5-oxopentanoate + tRNA(Glu) + NADP+ (R04109, EC 1.2.1.70). Catalysed by glutamyl-tRNA reductase: D5F53_22140.
(3) (S)-4-Amino-5-oxopentanoate <=> 5-Aminolevulinate. 5-Aminolevulinate <=> (S)-4-Amino-5-oxopentanoate (R02272, EC 5.4.3.8). Catalysed by glutamate-1-semialdehyde 2,1-aminomutase: hemL (D5F53_22110), D5F53_25190.
(4) 5-Aminolevulinate <=> Porphobilinogen. 2 5-Aminolevulinate <=> Porphobilinogen + 2 H2O (R00036, EC 4.2.1.24). Catalysed by porphobilinogen synthase: D5F53_22115.
(5) Porphobilinogen <=> Hydroxymethylbilane. 4 Porphobilinogen + H2O <=> Hydroxymethylbilane + 4 Ammonia (R00084, EC 2.5.1.61). Catalysed by hydroxymethylbilane synthase: D5F53_22125.
(6) Hydroxymethylbilane <=> Uroporphyrinogen III. Hydroxymethylbilane <=> Uroporphyrinogen III + H2O (R03165, EC 4.2.1.75). Catalysed by uroporphyrinogen-III synthase: D5F53_31870; uroporphyrinogen III methyltransferase / synthase: cobA (D5F53_22120).
(7) Uroporphyrinogen III <=> Coproporphyrinogen III. Uroporphyrinogen III <=> Coproporphyrinogen III + 4 CO2 (R03197, EC 4.1.1.37). Catalysed by uroporphyrinogen decarboxylase: hemE (D5F53_07065).
(8) Coproporphyrinogen III <=> Protoporphyrinogen IX. Reaction R03220 or R06895. No gene is listed for this step.
(9) Protoporphyrinogen IX <=> Protoporphyrin. Protoporphyrinogen IX + 3 Oxygen <=> Protoporphyrin + 3 Hydrogen peroxide (R03222, EC 1.3.3.4). Catalysed by protoporphyrinogen/coproporphyrinogen III oxidase: D5F53_11080.
(10) Protoporphyrin <=> Heme. Protoporphyrin + Fe2+ <=> Heme + 2 H+ (R00310, EC 4.98.1.1). Catalysed by protoporphyrin/coproporphyrin ferrochelatase: D5F53_07070.

Reaction sequence 14 (genes listed for only part of it):
(1) L-Glutamyl-tRNA(Glu) <=> (S)-4-Amino-5-oxopentanoate. Reaction R04109 (D5F53_22140), as in step 2 of reaction sequence 13.
(2) (S)-4-Amino-5-oxopentanoate <=> 5-Aminolevulinate. Reaction R02272 (hemL, D5F53_25190), as in step 3 of reaction sequence 13.
(3) 5-Aminolevulinate <=> Porphobilinogen. Reaction R00036 (D5F53_22115), as in step 4 of reaction sequence 13.
(4) Porphobilinogen <=> Hydroxymethylbilane. Reaction R00084 (D5F53_22125), as in step 5 of reaction sequence 13.
(5) Hydroxymethylbilane <=> Uroporphyrinogen III. Reaction R03165 (D5F53_31870, cobA), as in step 6 of reaction sequence 13.
(6) Uroporphyrinogen III <=> Precorrin 2. 2 S-Adenosyl-L-methionine + Uroporphyrinogen III <=> 2 S-Adenosyl-L-homocysteine + Precorrin 2 (R03194, EC 2.1.1.107). Catalysed by uroporphyrin-III C-methyltransferase: cobA (D5F53_16715); uroporphyrinogen III methyltransferase / synthase: cobA.
(7) Precorrin 2 <=> Sirohydrochlorin. Precorrin 2 + NAD+ <=> Sirohydrochlorin + NADH + H+ (R03947, EC 1.3.1.76). Catalysed by precorrin-2 dehydrogenase: D5F53_22130.
(8) Sirohydrochlorin <=> Siroheme. Reaction R02864. No gene is listed for this step.

Reaction sequence 15:
(1) Chorismate <=> Anthranilate. Chorismate + Ammonia <=> Anthranilate + Pyruvate + H2O (R00985, EC 4.1.3.27). Catalysed by anthranilate synthase component I: trpE (D5F53_18615). Alternatively: Chorismate + L-Glutamine <=> Anthranilate + Pyruvate + L-Glutamate (R00986, EC 4.1.3.27). Catalysed by anthranilate synthase component I: trpE.
(2) Anthranilate <=> N-(5-Phospho-D-ribosyl)anthranilate. N-(5-Phospho-D-ribosyl)anthranilate + Diphosphate <=> Anthranilate + 5-Phospho-alpha-D-ribose 1-diphosphate (R01073, EC 2.4.2.18). Catalysed by anthranilate phosphoribosyltransferase: D5F53_16740, trpD (D5F53_18610).
(3) N-(5-Phospho-D-ribosyl)anthranilate <=> 1-(2-Carboxyphenylamino)-1-deoxy-D-ribulose 5-phosphate (R03509, EC 5.3.1.24). Catalysed by phosphoribosylanthranilate isomerase: D5F53_18600.
(4) 1-(2-Carboxyphenylamino)-1-deoxy-D-ribulose 5-phosphate <=> Indoleglycerol phosphate. 1-(2-Carboxyphenylamino)-1-deoxy-D-ribulose 5-phosphate <=> Indoleglycerol phosphate + CO2 + H2O (R03508, EC 4.1.1.48). Catalysed by indole-3-glycerol phosphate synthase: trpC (D5F53_18605).
(5) Indoleglycerol phosphate <=> L-Tryptophan. L-Serine + Indoleglycerol phosphate <=> L-Tryptophan + D-Glyceraldehyde 3-phosphate + H2O (R02722, EC 4.2.1.20). Catalysed by tryptophan synthase alpha chain: D5F53_18590; tryptophan synthase beta chain: trpB (D5F53_18595).

Reaction sequence 16:
(1) Ammonia <=> L-Glutamine. ATP + L-Glutamate + Ammonia <=> ADP + Orthophosphate + L-Glutamine (R00253, EC 6.3.1.2). Catalysed by glutamine synthetase: glnA (D5F53_04570), glnA (D5F53_17840).
(2) L-Glutamine <=> Carbamoyl phosphate. 2 ATP + L-Glutamine + HCO3- + H2O <=> 2 ADP + Orthophosphate + L-Glutamate + Carbamoyl phosphate (R00575, EC 6.3.5.5). Catalysed by carbamoyl-phosphate synthase large subunit: D5F53_20420; carbamoyl-phosphate synthase small subunit: D5F53_20425.
(3) Carbamoyl phosphate <=> L-Citrulline. Carbamoyl phosphate + L-Ornithine <=> Orthophosphate + L-Citrulline (R01398, EC 2.1.3.3). Catalysed by ornithine carbamoyltransferase: argF (D5F53_00625).
(4) L-Citrulline <=> N-(L-Arginino)succinate. ATP + L-Citrulline + L-Aspartate <=> AMP + Diphosphate + N-(L-Arginino)succinate (R01954, EC 6.3.4.5). Catalysed by argininosuccinate synthase: D5F53_00630.

Name of this pathway: Biosynthesis of secondary metabolites - Paenibacillus lautus
KEGG pathway plw01110
Class: Pathway map
